One subsystem of SRR22360824_bin.10 (ParkinsonLab/Chicken_microbiome), a genome-scale metabolic model of an organism or community that the file does not name: 3 reactions and 2 genes.

1. Chorismate pyruvatemutase, EC 5.4.99.5
   Chorismate => Prephenate  (cytosol)
   Genes: k141_42377_6749_5955

2. L-arogenate:2-oxoglutarate aminotransferase, EC 2.6.1.78
   Oxaloacetate + Pretyrosine <=> L-Aspartate + Prephenate  (cytosol)
   Genes: k141_91429_4337_3159

3. L-arogenate:2-oxoglutarate aminotransferase, EC 2.6.1.79
   2-Oxoglutarate + Pretyrosine <=> L-Glutamate + Prephenate  (cytosol)
   Genes: k141_91429_4337_3159

Subsystem: L-phenylalanine biosynthesis II